AL1 (cdanielmachado/yeast_36_strains): Nucleotide Salvage Pathway
Organism: Saccharomyces cerevisiae S288C
94 reactions and 39 genes.
The model file names no subsystems; reactions are grouped by the subsystem or pathway that their identifiers have in BiGG, VMH, KEGG or MetaCyc, so a group may be only a fragment of its pathway.

reaction | equation | compartment | EC | gene rule | PMID
Adenylate kinase | AMP + ATP <=> 2 ADP | cytosol | 2.7.4.3 | ADK1 [YDR226W] | -
Adentylate kinase (GTP) | AMP + GTP <=> ADP + GDP | cytosol | 2.7.4.10, 2.7.4.4 | ADK1 [YDR226W] | -
Adentylate kinase (ITP) | AMP + ITP <=> ADP + IDP | cytosol | - | ADK1 [YDR226W] | -
Adentylate kinase  ITP   mitochondrial | AMP + ITP => ADP + IDP | mitochondria | - | ADK2 [YER170W] | - Closed in the default model.
Adenylate cyclase | ATP => CAMP + Diphosphate | cytosol | 4.6.1.1 | CYR1 [YJL005W] | -
3',5'-cyclic-nucleotide phosphodiesterase | CAMP + H2O => AMP + H+ | cytosol | 3.1.4.17, 3.1.4.53 | PDE2 [YOR360C] or PDE1 [YGL248W] | -
AMP nucleosidase | AMP + H2O => Adenine + Alpha-D-Ribose 5-phosphate | cytosol | 3.2.2.4 | YBR284W or AMD1 [YML035C] or YJL070C | -
Adenine deaminase | Adenine + H2O + H+ => Hypoxanthine + Ammonium | cytosol | 3.5.4.2 | AAH1 [YNL141W] | -
Hypoxanthine phosphoribosyltransferase (Hypoxanthine) | Hypoxanthine + 5-Phospho-alpha-D-ribose 1-diphosphate => IMP + Diphosphate | cytosol | 2.4.2.8 | HPT1 [YDR399W] | -
5'-nucleotidase (IMP) | H2O + IMP => Inosine + Phosphate | cytosol | 3.1.3.5, 3.1.3.99 | ISN1 [YOR155C] | -
Insosine kinase | ATP + Inosine => ADP + H+ + IMP | cytosol | 2.7.1.73 | - | -
Purine-nucleoside phosphorylase (Inosine) | Inosine + Phosphate <=> Hypoxanthine + Alpha-D-Ribose 1-phosphate | cytosol | 2.4.2.1, 2.4.2.15 | PNP1 [YLR209C] | -
Purine-nucleoside phosphorylase (Deoxyinosine) | Deoxyinosine + Phosphate <=> 2-Deoxy-D-ribose 1-phosphate + Hypoxanthine | cytosol | 2.4.2.1, 2.4.2.4 | PNP1 [YLR209C] | -
Deoxyuridine phosphorylase | Deoxyuridine + Phosphate <=> 2-Deoxy-D-ribose 1-phosphate + Uracil | cytosol | 2.4.2.1, 2.4.2.2, 2.4.2.3 | PNP1 [YLR209C] | -
Purine-nucleoside phosphorylase (Deoxyadenosine) | Deoxyadenosine + Phosphate <=> 2-Deoxy-D-ribose 1-phosphate + Adenine | cytosol | 2.4.2.1 | PNP1 [YLR209C] | -
Purine-nucleoside phosphorylase (Deoxyguanosine) | Deoxyguanosine + Phosphate <=> 2-Deoxy-D-ribose 1-phosphate + Guanine | cytosol | 2.4.2.1, 2.4.2.4 | PNP1 [YLR209C] | -
Thymidine phosphorylase | Phosphate + Thymidine <=> 2-Deoxy-D-ribose 1-phosphate + Thymine | cytosol | 2.4.2.2, 2.4.2.4 | PNP1 [YLR209C] | -
Guanine deaminase | Guanine + H2O + H+ => Ammonium + Xanthine | cytosol | 3.5.4.3 | GUD1 [YDL238C] | -
Purine-nucleoside phosphorylase (Xanthosine) | Phosphate + Xanthosine <=> Alpha-D-Ribose 1-phosphate + Xanthine | cytosol | 2.4.2.-, 2.4.2.1 | PNP1 [YLR209C] | -
Purine-nucleoside phosphorylase (Adenosine) | Adenosine + Phosphate <=> Adenine + Alpha-D-Ribose 1-phosphate | cytosol | 2.4.2.1 | PNP1 [YLR209C] | -
Adenine phosphoribosyltransferase | Adenine + 5-Phospho-alpha-D-ribose 1-diphosphate => AMP + Diphosphate | cytosol | 2.4.2.7, 2.4.2.8 | APT1 [YML022W] or APT2 [YDR441C] | -
Purine-nucleoside phosphorylase (Guanosine) | Guanosine + Phosphate <=> Guanine + Alpha-D-Ribose 1-phosphate | cytosol | 2.4.2.1, 2.4.2.15 | PNP1 [YLR209C] | -
Guanine phosphoribosyltransferase | Guanine + 5-Phospho-alpha-D-ribose 1-diphosphate => GMP + Diphosphate | cytosol | 2.4.2.22, 2.4.2.7, 2.4.2.8 | HPT1 [YDR399W] | -
Guanylate kinase (GMP:ATP) | ATP + GMP <=> ADP + GDP | cytosol | 2.7.4.8 | GUK1 [YDR454C] | -
5'-nucleotidase (GMP) | GMP + H2O => Guanosine + Phosphate | cytosol | 3.1.3.5 | - | -
Guanosine kinase | ATP + Guanosine => ADP + GMP + H+ | cytosol | 2.7.1.73 | - | -
Pyrimidine-nucleoside phosphorylase (uracil) | Phosphate + Uridine <=> Alpha-D-Ribose 1-phosphate + Uracil | cytosol | 2.4.2.2, 2.4.2.3 | - | -
Uracil phosphoribosyltransferase | 5-Phospho-alpha-D-ribose 1-diphosphate + Uracil => Diphosphate + UMP | cytosol | 2.4.2.9 | FUR1 [YHR128W] | -
5'-nucleotidase (UMP) | H2O + UMP => Phosphate + Uridine | cytosol | 3.1.3.5 | SDT1 [YGL224C] | -
Uridine kinase  ATPUridine | ATP + Uridine => ADP + H+ + UMP | cytosol | 2.7.1.213, 2.7.1.48 | URK1 [YNR012W] | -
UMP kinase | ATP + UMP <=> ADP + UDP | cytosol | 2.7.4.14, 2.7.4.22, 2.7.4.4 | URA6 [YKL024C] | -
Uridine kinase (GTP:Uridine) | GTP + Uridine => GDP + H+ + UMP | cytosol | 2.7.1.48 | URK1 [YNR012W] | -
Xanthine phosphoribosyltransferase | 5-Phospho-alpha-D-ribose 1-diphosphate + Xanthine => Diphosphate + Xanthosine 5'-phosphate | cytosol | 2.4.2.22, 2.4.2.8 | XPT1 [YJR133W] | -
5'-nucleotidase (XMP) | H2O + Xanthosine 5'-phosphate => Phosphate + Xanthosine | cytosol | 3.1.3.5 | - | -
Ap4A hydrolase | P1,P4-Bis(5'-adenosyl) tetraphosphate + H2O <=> 2 ADP + 2 H+ | cytosol | 3.6.1.41 | HNT2 [YDR305C] | -
ATP diphosphohydrolase | ATP + 2 H2O => AMP + 2 H+ + 2 Phosphate | cytosol | 3.6.1.5 | YND1 [YER005W] | -
CMP nucleosidase | CMP + H2O => Cytosine + Alpha-D-Ribose 5-phosphate | cytosol | 3.2.2.10 | - | -
Cytosine deaminase | Cytosine + H2O + H+ => Ammonium + Uracil | cytosol | 3.5.4.1 | FCY1 [YPR062W] | -
Cytidylate kinase (CMP) | ATP + CMP <=> ADP + CDP | cytosol | 2.7.4.14, 2.7.4.25 | - | -
Nucleoside-diphosphate kinase (ATP:CDP) | ATP + CDP <=> ADP + CTP | cytosol | 2.7.4.6 | YNK1 [YKL067W] | -
Ribonucleoside triphosphate reductase  CTP | CTP + Reduced thioredoxin => DCTP + H2O + Oxidized thioredoxin | cytosol | 1.17.4.2 | TRX2 [YGR209C] or TRX1 [YLR043C] | -
DCTP deaminase | DCTP + H2O + H+ => DUTP + Ammonium | cytosol | 3.5.4.13 | DCD1 [YHR144C] | -
DUTP diphosphatase | DUTP + H2O => DUMP + H+ + Diphosphate | cytosol | 3.6.1.-, 3.6.1.23, 3.6.1.9 | DUT1 [YBR252W] | -
5'-nucleotidase (dUMP) | DUMP + H2O => Deoxyuridine + Phosphate | cytosol | 3.1.3.5, 3.1.3.89 | - | -
Deoxyuridine kinase (ATP:Deoxyuridine) | ATP + Deoxyuridine => ADP + DUMP + H+ | cytosol | 2.7.1.145, 2.7.1.21 | - | -
Thymidylate synthase | DUMP + 5,10-Methylenetetrahydrofolate => 7,8-Dihydrofolate + DTMP | cytosol | 2.1.1.45 | CDC21 [YOR074C] | -
DTMP kinase | ATP + DTMP <=> ADP + DTDP | cytosol | 2.7.4.12, 2.7.4.13, 2.7.4.9 | CDC8 [YJR057W] | -
Nucleoside-diphosphate kinase (ATP:dTDP) | ATP + DTDP <=> ADP + DTTP | cytosol | 2.7.4.6 | YNK1 [YKL067W] | -
5'-nucleotidase (dTMP) | DTMP + H2O => Phosphate + Thymidine | cytosol | 3.1.3.35, 3.1.3.5, 3.1.3.89 | - | -
Thymidine kinase (ATP:thymidine) | ATP + Thymidine => ADP + DTMP + H+ | cytosol | 2.7.1.145, 2.7.1.21 | - | -
Uridylate kinase (dUMP) | ATP + DUMP <=> ADP + DUDP | cytosol | 2.7.4.13, 2.7.4.4, 2.7.4.9 | URA6 [YKL024C] | -
Nucleoside-diphosphate kinase (ATP:dUDP) | ATP + DUDP <=> ADP + DUTP | cytosol | 2.7.4.6 | YNK1 [YKL067W] | -
Nucleoside-diphosphate kinase (ATP:dCDP) | ATP + DCDP <=> ADP + DCTP | cytosol | 2.7.4.6 | YNK1 [YKL067W] | -
Ribonucleoside-diphosphate reductase (CDP) | CDP + Reduced thioredoxin => DCDP + H2O + Oxidized thioredoxin | cytosol | 1.17.4.1 | (RNR2 [YJL026W] and RNR1 [YER070W] and TRX1 [YLR043C]) or (RNR2 [YJL026W] and RNR1 [YER070W] and TRX2 [YGR209C]) | -
Cytidylate kinase (dCMP) | ATP + DCMP <=> ADP + DCDP | cytosol | 2.7.4.13, 2.7.4.14, 2.7.4.25 | - | -
Deoxyadenylate kinase | ATP + DAMP <=> ADP + DADP | cytosol | 2.7.4.11, 2.7.4.13, 2.7.4.3 | - | -
Nucleoside-diphosphate kinase (ATP:dADP) | ATP + DADP <=> ADP + DATP | cytosol | 2.7.4.6 | YNK1 [YKL067W] | -
GTP diphosphohydrolase | GTP + 2 H2O => GMP + 2 H+ + 2 Phosphate | cytosol | 3.6.1.5 | YND1 [YER005W] | -
Nucleoside diphosphatase  ADP | ADP + H2O => AMP + H+ + Phosphate | cytosol | 3.1.3, 3.1.3.2, 3.6.1.15 | YND1 [YER005W] | -
Nucleoside diphosphatase  GDP | GDP + H2O => GMP + H+ + Phosphate | cytosol | 3.6.1.42, 3.6.1.5, 3.6.1.6 | YND1 [YER005W] | -
Nucleoside diphosphatase  GDP   Golgi | GDP + H2O => GMP + H+ + Phosphate | golgi apparatus | 3.6.1.42, 3.6.1.5, 3.6.1.6 | GDA1 [YEL042W] | -
Nucleoside diphosphatase  UDP | H2O + UDP => H+ + Phosphate + UMP | cytosol | 3.1.3.2, 3.6.1.5, 3.6.1.6 | YND1 [YER005W] | -
Nucleoside-diphosphate kinase (ATP:GDP) | ATP + GDP <=> ADP + GTP | cytosol | 2.7.4.6 | YNK1 [YKL067W] | -
Nucleoside-diphosphate kinase (ATP:UDP) | ATP + UDP <=> ADP + UTP | cytosol | 2.7.4.6 | YNK1 [YKL067W] | -
Ribonucleoside triphosphate reductase  UTP | Reduced thioredoxin + UTP => DUTP + H2O + Oxidized thioredoxin | cytosol | 1.17.4.2 | TRX1 [YLR043C] or TRX2 [YGR209C] | -
UTP diphosphohydrolase | 2 H2O + UTP => 2 H+ + 2 Phosphate + UMP | cytosol | 3.6.1.5 | YND1 [YER005W] | -
Nicotinate-nucleotide adenylyltransferase | ATP + H+ + Nicotinate D-ribonucleotide => Deamino-NAD+ + Diphosphate | cytosol | 2.7.7.1, 2.7.7.18 | NMA1 [YLR328W] | -
5'-nucleotidase (dCMP) | DCMP + H2O => Deoxycytidine + Phosphate | cytosol | 3.1.3.5, 3.1.3.89 | - | -
Deoxycytidine deaminase | Deoxycytidine + H2O + H+ => Deoxyuridine + Ammonium | cytosol | 3.5.4.5 | CDD1 [YLR245C] | -
5'-nucleotidase (CMP) | CMP + H2O => Cytidine + Phosphate | cytosol | 3.1.3.5, 3.1.3.91 | SDT1 [YGL224C] | -
Cytidine deaminase | Cytidine + H2O + H+ => Ammonium + Uridine | cytosol | 3.5.4.5 | CDD1 [YLR245C] | -
Cytidine kinase (GTP) | Cytidine + GTP => CMP + GDP + H+ | cytosol | 2.7.1.213, 2.7.1.48 | URK1 [YNR012W] | -
5'-nucleotidase (dAMP) | DAMP + H2O => Deoxyadenosine + Phosphate | cytosol | 3.1.3.5, 3.1.3.89 | - | -
Deoxyadenosine deaminase | Deoxyadenosine + H2O + H+ => Deoxyinosine + Ammonium | cytosol | 3.5.4.4 | AAH1 [YNL141W] | -
5'-nucleotidase (AMP) | AMP + H2O => Adenosine + Phosphate | cytosol | 3.1.3.5 | - | -
Adenosine deaminase | Adenosine + H2O + H+ => Inosine + Ammonium | cytosol | 3.5.4.4 | AAH1 [YNL141W] | -
Adenosine kinase | Adenosine + ATP => ADP + AMP + H+ | cytosol | 2.7.1.20, 2.7.1.74 | ADO1 [YJR105W] | -
Nucleoside-triphosphatase (GTP) | GTP + H2O => GDP + H+ + Phosphate | cytosol | 3.6.1.15, 3.6.1.5, 3.6.5.1 | - | -
3',5'-cyclic-nucleotide phosphodiesterase | 3',5'-Cyclic GMP + H2O => GMP + H+ | cytosol | 3.1.4.17, 3.1.4.35 | PDE2 [YOR360C] | -
Ribonucleoside-diphosphate reductase (ADP) | ADP + Reduced thioredoxin => DADP + H2O + Oxidized thioredoxin | cytosol | 1.17.4.1 | (RNR2 [YJL026W] and RNR1 [YER070W] and TRX1 [YLR043C]) or (RNR2 [YJL026W] and RNR3 [YIL066C] and TRX1 [YLR043C]) or (RNR2 [YJL026W] and RNR3 [YIL066C] and TRX2 [YGR209C]) or (RNR2 [YJL026W] and RNR1 [YER070W] and TRX2 [YGR209C]) | -
Ribonucleoside diphosphate reductase  nuclear | ADP + Reduced thioredoxin => DADP + H2O + Oxidized thioredoxin | nucleus | 1.17.4.1 | (RNR4 [YGR180C] and RNR1 [YER070W] and TRX1 [YLR043C]) or (RNR3 [YIL066C] and RNR4 [YGR180C] and TRX1 [YLR043C]) or (RNR3 [YIL066C] and RNR4 [YGR180C] and TRX2 [YGR209C]) or (RNR4 [YGR180C] and RNR1 [YER070W] and TRX2 [YGR209C]) | -
Ribonucleoside-diphosphate reductase (GDP) | GDP + Reduced thioredoxin => DGDP + H2O + Oxidized thioredoxin | cytosol | 1.17.4.1 | (RNR2 [YJL026W] and RNR1 [YER070W] and TRX1 [YLR043C]) or (RNR2 [YJL026W] and RNR1 [YER070W] and TRX2 [YGR209C]) | -
Deoxyguanylate kinase (dGMP:ATP) | ATP + DGMP <=> ADP + DGDP | cytosol | 2.7.4.12, 2.7.4.13, 2.7.4.8 | GUK1 [YDR454C] | -
Nucleoside diphosphatase  dGDP | DGDP + H2O => DGMP + H+ + Phosphate | cytosol | 3.1.3.5, 3.6.1.6 | - | -
5'-nucleotidase (dGMP) | DGMP + H2O => Deoxyguanosine + Phosphate | cytosol | 3.1.3.5, 3.1.3.89 | - | -
Nucleoside-diphosphate kinase (ATP:dGDP) | ATP + DGDP <=> ADP + DGTP | cytosol | 2.7.4.6 | YNK1 [YKL067W] | -
Nucleoside triphosphatase  dGTP | DGTP + H2O => DGDP + H+ + Phosphate | cytosol | 3.6.1, 3.6.1.15 | - | -
Ribonucleoside diphosphate reductase  GDP   nuclear | GDP + Reduced thioredoxin => DGDP + H2O + Oxidized thioredoxin | nucleus | 1.17.4.1 | (RNR4 [YGR180C] and RNR1 [YER070W] and TRX1 [YLR043C]) or (RNR4 [YGR180C] and RNR1 [YER070W] and TRX2 [YGR209C]) | -
Ribonucleoside diphosphate reductase  CDP   nuclear | CDP + Reduced thioredoxin => DCDP + H2O + Oxidized thioredoxin | nucleus | 1.17.4.1 | (RNR4 [YGR180C] and RNR1 [YER070W] and TRX1 [YLR043C]) or (RNR4 [YGR180C] and RNR1 [YER070W] and TRX2 [YGR209C]) | -
Ribonucleoside-diphosphate reductase (UDP) | Reduced thioredoxin + UDP => DUDP + H2O + Oxidized thioredoxin | cytosol | 1.17.4.1 | (RNR2 [YJL026W] and RNR1 [YER070W] and TRX1 [YLR043C]) or (RNR2 [YJL026W] and RNR1 [YER070W] and TRX2 [YGR209C]) | -
Ribonucleoside diphosphate reductase  UDP   nuclear | Reduced thioredoxin + UDP => DUDP + H2O + Oxidized thioredoxin | nucleus | 1.17.4.1 | (RNR4 [YGR180C] and RNR1 [YER070W] and TRX1 [YLR043C]) or (RNR4 [YGR180C] and RNR1 [YER070W] and TRX2 [YGR209C]) | -
Uridylate kinase  dUMP   nuclear | ATP + DUMP <=> ADP + DUDP | nucleus | 2.7.4.13, 2.7.4.4, 2.7.4.9 | URA6 [YKL024C] | -
Ribonucleoside triphosphate reductase  ATP | ATP + Reduced thioredoxin => DATP + H2O + Oxidized thioredoxin | cytosol | 1.17.4.2 | TRX1 [YLR043C] or TRX2 [YGR209C] | -
Ribonucleoside triphosphate reductase  GTP | GTP + Reduced thioredoxin => DGTP + H2O + Oxidized thioredoxin | cytosol | 1.17.4.2 | TRX1 [YLR043C] or TRX2 [YGR209C] | -